One subsystem of AGORA2 Clostridium botulinum H04402 065, a genome-scale metabolic model of Clostridium botulinum H04402 065, version 2.01: 4 reactions and 6 genes.

1. Retinol Dehydrogenase (All-Trans), EC 1.1.1.1, 1.1.1.105
   NAD+ + All-trans-Retinol <-> H+ + NADH + All-trans-Retinal  (cytosol)
   Genes: H04402_RS01885 or WP_014520535.1 or WP_014521000.1

2. Retinol Isomerase (11-Cis), EC 5.2.1.7
   All-trans-Retinol <-> 11-cis-retinol  (cytosol)
   Genes: WP_014519545.1

3. Long-Chain-Alcohol O-Fatty-Acyltransferase, EC 2.3.1.75, 2.3.1.76, 2.3.1.135
   Palmitoyl-CoA (n-C16:0CoA) + 11-cis-retinol <-> 11-Cis-Retinyl-Palmitate + CoA  (cytosol)
   Genes: H04402_RS12120 or WP_012100398.1

4. Acyl-CoA:retinol O-acyltransferase
   Acyl coenzyme A + All-trans-Retinol <-> Retinyl Ester + CoA + H+  (cytosol)
   Genes: WP_012100398.1 or H04402_RS12120

Genes: H04402_RS12120, WP_012100398.1, H04402_RS01885, WP_014520535.1, WP_014521000.1, WP_014519545.1

Subsystem: Vitamin A metabolism